One subsystem of GCF_001423465 (apachecolab/GEM-Generation-Pipeline), a genome-scale metabolic model of an organism or community that the file does not name: 131 reactions and 13 genes.
The model file names no subsystems; reactions are grouped by the subsystem or pathway that their identifiers have in BiGG, VMH, KEGG or MetaCyc, so a group may be only a fragment of its pathway.

1. 3R 3 Hydroxypentanoyl CoA reductase
   3-Hydroxypentoyl-CoA + NADP+ => 3 Oxopentanoyl CoA + H+ + NADPH  (cytosol)
   Genes: WP_056843080.1

2. 3 Oxopentanoyl CoA thiolase
   3 Oxopentanoyl CoA + CoA => Acetyl-CoA + Propanoyl-CoA  (cytosol)
   Genes: WP_056843079.1

3. Acyl CoA dehydrogenase  acyl CoA dehydrogenase  oleicyl CoA   C181d9
   FAD + Octadecenoyl-CoA (n-C18:1CoA) <=> FADH2 + Trans cis octadeca 2 9 dienoyl CoA  (cytosol)
   Genes: WP_056843332.1

4. 3 hydroxyacyl CoA dehydratase  3 hydroxy  9Z  octadecenyl CoA
   S 3 hydroxy 9Z octadecenyl CoA <=> H2O + Trans cis octadeca 2 9 dienoyl CoA  (cytosol)
   Genes: WP_056843072.1 or WP_056843080.1

5. 3 hydroxyacyl CoA dehydratase  3 hydroxy  11Z  octadecenyl CoA
   3 hydroxy 11Z octadecenyl CoA <=> H2O + Trans cis octadeca 2 11 dienoyl CoA  (cytosol)
   Genes: WP_056843072.1 or WP_056843080.1

6. Acyl CoA dehydrogenase  vaccenyl CoA
   FAD + Vaccenyl coenzyme A <=> FADH2 + Trans cis octadeca 2 11 dienoyl CoA  (cytosol)
   Genes: WP_056843332.1

7. 3 hydroxyacyl CoA dehydratase  3 hydroxy  9Z  hexadecenyl CoA
   S 3 hydroxy 9Z hexadecenyl CoA <=> H2O + (E)-hexadec-2-enoyl-CoA  (cytosol)
   Genes: WP_056843072.1 or WP_056843080.1

8. Acyl CoA dehydrogenase  cis hexadec 9 enoyl CoA
   FAD + Hexadecenoyl-CoA (n-C16:1CoA) <=> FADH2 + (E)-hexadec-2-enoyl-CoA  (cytosol)
   Genes: WP_056843332.1

9. 3 hydroxyacyl CoA dehydratase  3 hydroxy  7Z  tetradecenyl CoA
   S 3 hydroxy 7Z tetradecenyl CoA <=> H2O + Trans cis tetradeca 2 7 dienoyl CoA  (cytosol)
   Genes: WP_056843072.1 or WP_056843080.1

10. Acyl CoA dehydrogenase  cis tetradec 7 enoyl CoA
   FAD + Tetradecenoyl-CoA (n-C14:1CoA) <=> FADH2 + Trans cis tetradeca 2 7 dienoyl CoA  (cytosol)
   Genes: WP_056843332.1

11. 3 hydroxyacyl CoA dehydratase  3 hydroxy  5Z  dodedecenyl CoA
   S 3 hydroxy 5Z dodedecenyl CoA <=> Trans cis dodedeca 2 5 dienoyl CoA + H2O  (cytosol)
   Genes: WP_056843072.1 or WP_056843080.1

12. Acyl CoA dehydrogenase  cis dodedec 5 enoyl CoA  C121d5
   Cis dodedec 5 enoyl CoA + FAD + H+ <=> Trans cis dodedeca 2 5 dienoyl CoA + FADH2  (cytosol)
   Genes: WP_056843332.1

13. 3 hydroxyacyl CoA dehydratase  3 hydroxy  7Z  hexadecenyl CoA
   S 3 hydroxy 7Z hexadecenyl CoA <=> H2O + Trans cis hexadeca 2 7 dienoyl CoA  (cytosol)
   Genes: WP_056843072.1 or WP_056843080.1

14. Acyl CoA dehydrogenase  cis hexadec 7 enoyl CoA
   FAD + Cis hexadec 7 enoyl CoA <=> FADH2 + Trans cis hexadeca 2 7 dienoyl CoA  (cytosol)
   Genes: WP_056843332.1

15. 3 hydroxyacyl CoA dehydratase  3 hydroxy  5Z  tetradecenyl CoA
   3-hydroxy-(5Z)-dodecenoyl-CoA <=> H2O + Trans cis tetradeca 2 5 dienoyl CoA  (cytosol)
   Genes: WP_056843072.1 or WP_056843080.1

16. Acyl CoA dehydrogenase  cis tetradec 5 enoyl CoA
   FAD + Cis tetradec 5 enoyl CoATetradecenoyl CoA n C141d5CoA <=> FADH2 + Trans cis tetradeca 2 5 dienoyl CoA  (cytosol)
   Genes: WP_056843332.1

17. 3 hydroxyacyl CoA dehydratase  3 hydroxy  6Z  octadecenyl CoA
   S 3 hydroxy 6Z octadecenyl CoA <=> H2O + Trans cis octadeca 2 6 dienoyl CoA  (cytosol)
   Genes: WP_056843072.1 or WP_056843080.1

18. Acyl CoA dehydrogenase  petroselenyl CoA
   FAD + Petroselenic coenzyme A + 2 H+ <=> FADH2 + Trans cis octadeca 2 6 dienoyl CoA  (cytosol)
   Genes: WP_056843332.1

19. 3 hydroxyacyl CoA dehydratase  3 hydroxy  4Z  hexadecenyl CoA
   S 3 hydroxy 4Z hexadecenyl CoA <=> H2O + Trans cis hexadeca 2 4 dienoyl CoA  (cytosol)
   Genes: WP_056843072.1 or WP_056843080.1

20. Acyl CoA dehydrogenase  cis hexadec 4 enoyl CoA
   FAD + Cis hexadec 4 enoyl CoA + H+ <=> FADH2 + Trans cis hexadeca 2 4 dienoyl CoA  (cytosol)
   Genes: WP_056843332.1

21. 3 hydroxyacyl CoA dehydratase  3 hydroxy  9Z 12Z  octadec dienyl CoA
   S 3 hydroxy 9Z 12Z octadecedienyl CoA <=> H2O + Trans cis cis octadeca 2 9 12 trienoyl CoA  (cytosol)
   Genes: WP_056843072.1 or WP_056843080.1

22. Acyl CoA dehydrogenase  linoleic coenzyme A
   FAD + Linoleic coenzyme A <=> FADH2 + Trans cis cis octadeca 2 9 12 trienoyl CoA + 2 H+  (cytosol)
   Genes: WP_056843332.1

23. 3 hydroxyacyl CoA dehydratase  3 hydroxy  7Z 10Z  hexadec dienyl CoA
   3-hydroxy-(7Z,10Z)-hexadecadienoyl-CoA <=> H2O + Trans cis cis hexadeca 2 7 10 trienoyl CoA  (cytosol)
   Genes: WP_056843072.1 or WP_056843080.1

24. Acyl CoA dehydrogenase  cis cis hexadec 7 10 dienoyl CoA
   FAD + Cis cis hexadec 7 10 dienoyl CoA <=> FADH2 + Trans cis cis hexadeca 2 7 10 trienoyl CoA  (cytosol)
   Genes: WP_056843332.1

25. 3 hydroxyacyl CoA dehydratase  3 hydroxy  5Z 8Z  tetradec dienyl CoA
   S 3 hydroxy 5Z 8Z tetradecedienyl CoA <=> H2O + Trans cis cis tetradec 2 5 8 trienoyl CoA  (cytosol)
   Genes: WP_056843072.1 or WP_056843080.1

26. Acyl CoA dehydrogenase  cis cis tetradec 5 8 dienoyl CoA
   FAD + Cis cis tetradec 5 8 dienoyl CoA <=> FADH2 + Trans cis cis tetradec 2 5 8 trienoyl CoA  (cytosol)
   Genes: WP_056843332.1

27. 3 hydroxyacyl CoA dehydratase  3 hydroxy  6Z  dodedecenyl CoA
   S 3 hydroxy 6Z dodedecenyl CoA <=> Trans cis dodedec 2 6 dienoyl CoA + H2O  (cytosol)
   Genes: WP_056843072.1 or WP_056843080.1

28. 3 hydroxyacyl CoA dehydratase  3 hydroxy  4Z  decenyl CoA
   3 Hydroxy 4Z decenoyl CoA <=> 2 trans 4 cis decadienoyl CoA + H2O  (cytosol)
   Genes: WP_056843072.1 or WP_056843080.1

29. 2 4 dienoyl CoA reductase
   2 trans 4 cis decadienoyl CoA + H+ + NADPH => Trans-Dec-2-enoyl-CoA + NADP+  (cytosol)
   Genes: WP_056843189.1

30. Acyl CoA dehydrogenase  4 cis decenoyl CoA
   4 cis decenoyl CoA + FAD + 2 H+ <=> 2 trans 4 cis decadienoyl CoA + FADH2  (cytosol)
   Genes: WP_056843332.1

31. Fatty acid  CoA ligase  tetradecenoate, EC 6.2.1.3
   ATP + CoA + Tetradecenoate (n-C14:1) => AMP + Diphosphate + Tetradecenoyl-CoA (n-C14:1CoA)  (cytosol)
   Genes: WP_056843306.1 or WP_056843307.1

32. Fatty acid CoA ligase  octadecenoate transport via vectoral Co A coupling
   ATP [cytosol] + CoA [cytosol] + H+ [periplasm] + Vaccenic acid [periplasm] => AMP [cytosol] + H+ [cytosol] + Diphosphate [cytosol] + Vaccenyl coenzyme A [cytosol]
   Genes: WP_056842665.1 or WP_056843306.1 or WP_056843307.1

33. Palmitoyl Coenzyme A Hydrolase
   H2O + Vaccenyl coenzyme A => CoA + H+ + Vaccenic acid  (cytosol)
   Genes: WP_049860899.1

34. Fatty acid CoA ligase  petroselenic acid transport via vectoral Co A coupling
   ATP [cytosol] + CoA [cytosol] + H+ [periplasm] + Petroselaidic acid [periplasm] => AMP [cytosol] + H+ [cytosol] + Diphosphate [cytosol] + Petroselenic coenzyme A [cytosol]
   Genes: WP_056842665.1 or WP_056843306.1 or WP_056843307.1

35. Fatty acid CoA ligase  linoleic acid transport via vectoral Co A coupling
   ATP [cytosol] + CoA [cytosol] + H+ [periplasm] + Linoleic acid (all cis C18:2) n-6 [periplasm] => AMP [cytosol] + H+ [cytosol] + Linoleic coenzyme A [cytosol] + Diphosphate [cytosol]
   Genes: WP_056842665.1 or WP_056843306.1 or WP_056843307.1

36. Linoleoyl-CoA hydrolase (18:2(9Z,12Z)), EC 3.1.2.2
   H2O + Linoleic coenzyme A => CoA + H+ + Linoleic acid (all cis C18:2) n-6  (cytosol)
   Genes: WP_049860899.1

37. Fatty acid  CoA ligase  hexanoate
   ATP + CoA + Hexanoate (n-C6:0) => AMP + Hexanoyl-CoA (n-C6:0CoA) + Diphosphate  (cytosol)
   Genes: WP_056843306.1 or WP_056843307.1

38. Fatty acid  CoA ligase  heptanoate transport via vectoral Co A coupling
   ATP [cytosol] + CoA [cytosol] + H+ [periplasm] + Heptanoate [periplasm] => AMP [cytosol] + H+ [cytosol] + Heptanoyl-COA [cytosol] + Diphosphate [cytosol]
   Genes: WP_056842665.1 or WP_056843306.1 or WP_056843307.1

39. Acyl CoA dehydrogenase  heptanoyl CoA
   FAD + Heptanoyl-COA + 2 H+ <=> FADH2 + Hep 2 enoyl CoA  (cytosol)
   Genes: WP_056843332.1

40. 3 hydroxyacyl CoA dehydratase  3 hydroxyheptanoyl CoA
   H2O + Hep 2 enoyl CoA <=> 3 Hydroxyheptanoyl CoA  (cytosol)
   Genes: WP_056843072.1 or WP_056843080.1

41. 3 hydroxyacyl CoA dehydrogenase   3 oxoheptaryl CoA
   3 Hydroxyheptanoyl CoA + NAD+ => 3 oxoheptanoyl CoA + H+ + NADH  (cytosol)
   Genes: WP_056842664.1 or WP_056843080.1

42. Acetyl CoA C acyltransferase  3 oxoheptaryl CoA
   3 oxoheptanoyl CoA + CoA => Acetyl-CoA + Pentanoyl-CoA  (cytosol)
   Genes: WP_056842663.1 or WP_056843079.1

43. Fatty acid CoA thioesterase  pentanoate
   H2O + Pentanoyl-CoA => CoA + H+ + Pentanoate  (cytosol)
   Genes: WP_049860899.1

44. Fatty acid  CoA ligase  pentanoate
   ATP + CoA + Pentanoate => AMP + Diphosphate + Pentanoyl-CoA  (cytosol)
   Genes: WP_056843306.1 or WP_056843307.1

45. Fatty acid CoA thioesterase  heptanoate
   H2O + Heptanoyl-COA => CoA + H+ + Heptanoate  (cytosol)
   Genes: WP_049860899.1

46. Acyl-CoA synthetase (7:0)
   ATP + CoA + Heptanoate => AMP + Heptanoyl-COA + Diphosphate  (cytosol)
   Genes: WP_056843306.1 or WP_056843307.1

47. Fatty acid  CoA ligase  nonanoic acid transport via vectoral Co A coupling
   ATP [cytosol] + CoA [cytosol] + H+ [periplasm] + Nonanoate [periplasm] => AMP [cytosol] + H+ [cytosol] + Nonanoyl CoA [cytosol] + Diphosphate [cytosol]
   Genes: WP_056842665.1 or WP_056843306.1 or WP_056843307.1

48. Acyl CoA dehydrogenase  nonanoyl CoA
   FAD + Nonanoyl CoA <=> FADH2 + Nona 2 enoyl CoA + 2 H+  (cytosol)
   Genes: WP_056843332.1

49. 3 hydroxyacyl CoA dehydratase  3 hydroxynonanoyl CoA
   H2O + Nona 2 enoyl CoA <=> 3 Hydroxynonanoyl CoA  (cytosol)
   Genes: WP_056843072.1 or WP_056843080.1

50. 3 hydroxyacyl CoA dehydrogenase  3 oxononaryl CoA
   3 Hydroxynonanoyl CoA + NAD+ => 3 Oxononanoyl CoA + H+ + NADH  (cytosol)
   Genes: WP_056842664.1 or WP_056843080.1

51. Acetyl CoA C acyltransferase  3 oxononaryl CoA
   3 Oxononanoyl CoA + CoA => Acetyl-CoA + Heptanoyl-COA  (cytosol)
   Genes: WP_056842663.1 or WP_056843079.1

52. Fatty acid CoA thioesterase  nonanoate
   H2O + Nonanoyl CoA => CoA + H+ + Nonanoate  (cytosol)
   Genes: WP_049860899.1

53. Fatty acid  CoA ligase  nonanoic acid
   ATP + CoA + Nonanoate => AMP + Nonanoyl CoA + Diphosphate  (cytosol)
   Genes: WP_056843306.1 or WP_056843307.1

54. Fatty acid  CoA ligase  Phenyl decanoate transport via vectoral Co A coupling
   ATP [cytosol] + CoA [cytosol] + H+ [periplasm] + 10 Phenyldecanoic acid [periplasm] => AMP [cytosol] + H+ [cytosol] + Phenyl Decanoyl CoA Phe C100CoA [cytosol] + Diphosphate [cytosol]
   Genes: WP_056842665.1 or WP_056843306.1 or WP_056843307.1

55. Acyl CoA dehydrogenase  Phenyldecanoyl CoA
   FAD + Phenyl Decanoyl CoA Phe C100CoA + 2 H+ <=> FADH2 + Phenyl deca 2 enoyl CoA  (cytosol)
   Genes: WP_056843332.1 or WP_056844397.1

56. 3 hydroxyacyl CoA dehydratase  3 hydroxyphenyldecanoyl CoA
   H2O + Phenyl deca 2 enoyl CoA <=> 3 Hydroxyphenyldecanoyl CoA  (cytosol)
   Genes: WP_056843072.1 or WP_056843080.1

57. 3 hydroxyacyl CoA dehydrogenase  3 oxophenydecanoyl CoA
   3 Hydroxyphenyldecanoyl CoA + NAD+ => 3 Oxophenyldecanoyl CoA + H+ + NADH  (cytosol)
   Genes: WP_056843080.1

58. Acetyl CoA C acyltransferase  3 oxophenyldecanoyl CoA
   3 Oxophenyldecanoyl CoA + CoA => Acetyl-CoA + Phenyl Octanoyl CoA Phe C80CoA  (cytosol)
   Genes: WP_056843079.1

59. Acyl CoA dehydrogenase  Phenyloctanoyl CoA
   FAD + Phenyl Octanoyl CoA Phe C80CoA + 2 H+ <=> FADH2 + Phenyl octa 2 enoyl CoA  (cytosol)
   Genes: WP_056843332.1 or WP_056844397.1

60. 3 hydroxyacyl CoA dehydratase  3 hydroxyphenyloctanoyl CoA
   H2O + Phenyl octa 2 enoyl CoA <=> 3 Hydroxyphenyloctanoyl CoA  (cytosol)
   Genes: WP_056843072.1 or WP_056843080.1

61. 3 hydroxyacyl CoA dehydrogenase  3 oxophenyoctanoyl CoA
   3 Hydroxyphenyloctanoyl CoA + NAD+ => 3 Oxophenyloctanoyl CoA + H+ + NADH  (cytosol)
   Genes: WP_056843080.1

62. Acetyl CoA C acyltransferase  3 oxophenyloctanoyl CoA
   3 Oxophenyloctanoyl CoA + CoA => Acetyl-CoA + Phenyl Hexanoyl CoA Phe C160CoA  (cytosol)
   Genes: WP_056843079.1

63. Acyl CoA dehydrogenase  Phenylhexanoyl CoA
   FAD + Phenyl Hexanoyl CoA Phe C160CoA + 2 H+ <=> FADH2 + Phenyl hexa 2 enoyl CoA  (cytosol)
   Genes: WP_056843332.1 or WP_056844397.1

64. 3 hydroxyacyl CoA dehydratase  3 hydroxyphenylhexanoyl CoA
   H2O + Phenyl hexa 2 enoyl CoA <=> 3 Hydroxyphenylhexanoyl CoA  (cytosol)
   Genes: WP_056843072.1 or WP_056843080.1

65. 3 hydroxyacyl CoA dehydrogenase  3 oxophenyhexanoyl CoA
   3 Hydroxyphenylhexanoyl CoA + NAD+ => 3 Oxophenylhexanoyl CoA + H+ + NADH  (cytosol)
   Genes: WP_056843080.1

66. Acetyl CoA C acyltransferase  3 oxophenylhexanoyl CoA
   3 Oxophenylhexanoyl CoA + CoA => Acetyl-CoA + 4 Phenyl butyryl CoA Phe C4CoA  (cytosol)
   Genes: WP_056843079.1

67. Acyl CoA dehydrogenase  Phenylbutyryl CoA
   FAD + 4 Phenyl butyryl CoA Phe C4CoA + 2 H+ <=> FADH2 + 4 Phenyl but 2 enoyl CoA  (cytosol)
   Genes: WP_056843332.1 or WP_056844397.1

68. 3 hydroxyacyl CoA dehydratase  3 hydroxyphenylbutyryl CoA
   H2O + 4 Phenyl but 2 enoyl CoA <=> 3 Hydroxyphenylbutanoyl CoA  (cytosol)
   Genes: WP_056843072.1 or WP_056843080.1

69. 3 hydroxyacyl CoA dehydrogenase  3 oxophenybutyryl CoA
   3 Hydroxyphenylbutanoyl CoA + NAD+ => 3 Oxophenylbutanoyl CoA + H+ + NADH  (cytosol)
   Genes: WP_056843080.1

70. Acetyl CoA C acyltransferase  3 oxophenylbutyryl CoA
   3 Oxophenylbutanoyl CoA + CoA => Acetyl-CoA + Phenylacetyl-CoA  (cytosol)
   Genes: WP_056843079.1

71. Fatty acid  CoA ligase  Phenyl pentanoate transport via vectoral Co A coupling
   ATP [cytosol] + CoA [cytosol] + H+ [periplasm] + 5 phenylvaleric acid [periplasm] => AMP [cytosol] + H+ [cytosol] + Diphosphate [cytosol] + Phenyl Pentanoyl CoA Phe C50CoA [cytosol]
   Genes: WP_056842665.1 or WP_056843306.1 or WP_056843307.1

72. Acyl CoA dehydrogenase  Phenylpentanoyl CoA
   FAD + Phenyl Pentanoyl CoA Phe C50CoA + 2 H+ <=> FADH2 + Phenyl pent 2 enoyl CoA  (cytosol)
   Genes: WP_056843332.1 or WP_056844397.1

73. 3 hydroxyacyl CoA dehydratase  3 hydroxyphenylpentanoyl CoA
   H2O + Phenyl pent 2 enoyl CoA <=> 3 Hydroxyphenylpentanoyl CoA  (cytosol)
   Genes: WP_056843072.1 or WP_056843080.1

74. 3 hydroxyacyl CoA dehydrogenase  3 oxophenypentanoyl CoA
   3 Hydroxyphenylpentanoyl CoA + NAD+ => 3 Oxophenylpentanoyl CoA + H+ + NADH  (cytosol)
   Genes: WP_056843080.1

75. Acetyl CoA C acyltransferase  3 oxophenylpentaoyl CoA
   3 Oxophenylpentanoyl CoA + CoA => Acetyl-CoA + 3 Phenyl propionyl CoA Phe C30 CoA  (cytosol)
   Genes: WP_056843079.1

76. Acyl CoA dehydrogenase  Phenylpropionyl CoA
   FAD + 3 Phenyl propionyl CoA Phe C30 CoA + 2 H+ <=> Cinnamoyl CoA + FADH2  (cytosol)
   Genes: WP_056843332.1 or WP_056844397.1

77. Cinnamoyl CoA Hydrolase
   Cinnamoyl CoA + H2O => Trans-Cinnamate + CoA + H+  (cytosol)

78. Fatty acid  CoA ligase  Phenyl hexanoate transport via vectoral Co A coupling
   ATP [cytosol] + CoA [cytosol] + H+ [periplasm] + 6 Phenylhexanoic acid [periplasm] => AMP [cytosol] + H+ [cytosol] + Phenyl Hexanoyl CoA Phe C160CoA [cytosol] + Diphosphate [cytosol]
   Genes: WP_056842665.1 or WP_056843306.1 or WP_056843307.1

79. Fatty acid  CoA ligase  Phenyl heptanoate transport via vectoral Co A coupling
   ATP [cytosol] + CoA [cytosol] + H+ [periplasm] + 7 Phenylheptanoic acid [periplasm] => AMP [cytosol] + H+ [cytosol] + Phenyl Heptanoyl CoA Phe C70CoA [cytosol] + Diphosphate [cytosol]
   Genes: WP_056842665.1 or WP_056843306.1 or WP_056843307.1

80. Acyl CoA dehydrogenase  Phenylheptanoyl CoA
   FAD + Phenyl Heptanoyl CoA Phe C70CoA + 2 H+ <=> FADH2 + Phenyl hepta 2 enoyl CoA  (cytosol)
   Genes: WP_056843332.1 or WP_056844397.1

81. 3 hydroxyacyl CoA dehydratase  3 hydroxyphenylheptanoyl CoA
   H2O + Phenyl hepta 2 enoyl CoA <=> 3 Hydroxyphenylheptanoyl CoA  (cytosol)
   Genes: WP_056843072.1 or WP_056843080.1

82. 3 hydroxyacyl CoA dehydrogenase  3 oxophenyheptanoyl CoA
   3 Hydroxyphenylheptanoyl CoA + NAD+ => 3 Oxophenylheptanoyl CoA + H+ + NADH  (cytosol)
   Genes: WP_056843080.1

83. Acetyl CoA C acyltransferase  3 oxophenylheptanoyl CoA
   3 Oxophenylheptanoyl CoA + CoA => Acetyl-CoA + Phenyl Pentanoyl CoA Phe C50CoA  (cytosol)
   Genes: WP_056843079.1

84. Fatty acid  CoA ligase  Phenyl octanoate transport via vectoral Co A coupling
   ATP [cytosol] + CoA [cytosol] + H+ [periplasm] + 8 Phenyloctanoic acid [periplasm] => AMP [cytosol] + H+ [cytosol] + Phenyl Octanoyl CoA Phe C80CoA [cytosol] + Diphosphate [cytosol]
   Genes: WP_056842665.1 or WP_056843306.1 or WP_056843307.1

85. Fatty acid  CoA ligase  Phenyl nonanoate transport via vectoral Co A coupling
   ATP [cytosol] + CoA [cytosol] + H+ [periplasm] + 9 Phenylnonanoic acid [periplasm] => AMP [cytosol] + H+ [cytosol] + Phenyl nonanoyl CoA Phe C90CoA [cytosol] + Diphosphate [cytosol]
   Genes: WP_056842665.1 or WP_056843306.1 or WP_056843307.1

86. Acyl CoA dehydrogenase  Phenylnonanoyl CoA
   FAD + Phenyl nonanoyl CoA Phe C90CoA + 2 H+ <=> FADH2 + Phenyl nona 2 enoyl CoA  (cytosol)
   Genes: WP_056843332.1 or WP_056844397.1

87. 3 hydroxyacyl CoA dehydratase  3 hydroxyphenylnonanoyl CoA
   H2O + Phenyl nona 2 enoyl CoA <=> 3 Hydroxyphenylnonanoyl CoA  (cytosol)
   Genes: WP_056843072.1 or WP_056843080.1

88. 3 hydroxyacyl CoA dehydrogenase  3 oxophenynonanoyl CoA
   3 Hydroxyphenylnonanoyl CoA + NAD+ => 3 Oxophenylnonanoyl CoA + H+ + NADH  (cytosol)
   Genes: WP_056843080.1

89. Acetyl CoA C acyltransferase  3 oxophenylnonanoyl CoA
   3 Oxophenylnonanoyl CoA + CoA => Acetyl-CoA + Phenyl Heptanoyl CoA Phe C70CoA  (cytosol)
   Genes: WP_056843079.1

90. Fatty acid  CoA ligase  6 acetylthiohexanoate transport via vectoral Co A coupling
   6 acetylthiohexanoic acid [periplasm] + ATP [cytosol] + CoA [cytosol] + H+ [periplasm] => 6 Acetylthiohexanoyl CoA [cytosol] + AMP [cytosol] + H+ [cytosol] + Diphosphate [cytosol]
   Genes: WP_056842665.1 or WP_056843306.1 or WP_056843307.1

91. Acyl CoA dehydrogenase  6 acetylthiohexanoyl CoA
   6 Acetylthiohexanoyl CoA + FAD + 2 H+ <=> 6 acetylthiohex 2 enoyl CoA + FADH2  (cytosol)
   Genes: WP_056843332.1

92. 3 hydroxyacyl CoA dehydratase  3 hydroxy 6 acetylthiohexanoyl CoA
   6 acetylthiohex 2 enoyl CoA + H2O <=> 3 Hydroxy 6 acetylthiohexanoyl CoA  (cytosol)
   Genes: WP_056843072.1 or WP_056843080.1

93. 3 hydroxyacyl CoA dehydrogenase  3 oxo 6acetylthiohexanoyl CoA
   3 Hydroxy 6 acetylthiohexanoyl CoA + NAD+ => 3 Oxo 6 acetylthiohexanoyl CoA + H+ + NADH  (cytosol)
   Genes: WP_056842664.1 or WP_056843080.1

94. Acetyl CoA C acyltransferase  3 oxo 6 acetylthiohexanoyl CoA
   3 Oxo 6 acetylthiohexanoyl CoA + CoA => 4 Acetylthiobutanoyl CoA + Acetyl-CoA  (cytosol)
   Genes: WP_056842663.1 or WP_056843079.1

95. Acyl CoA dehydrogenase  4 acetylthiobutanoyl CoA
   4 Acetylthiobutanoyl CoA + FAD + 2 H+ <=> 4 acetylthiobut 2 enoyl CoA + FADH2  (cytosol)
   Genes: WP_056843332.1

96. 3 hydroxyacyl CoA dehydratase  3 hydroxy 4 acetylthiobutanoyl CoA
   4 acetylthiobut 2 enoyl CoA + H2O <=> 3 Hydroxy 4 acetylthiobutanyl CoA  (cytosol)
   Genes: WP_056843072.1 or WP_056843080.1

97. Fatty acid synthase  n C120, EC 2.3.1.85
   Decanoate (n-C10:0) + 3 H+ + Malonyl CoA + 2 NADPH => CO2 + CoA + Dodecanoate (n-C12:0) + H2O + 2 NADP+  (cytosol)
   Genes: WP_056844326.1

98. Long-Chain-Fatty-Acid Coenzyme A Ligase
   ATP + CoA + Dodecanoate (n-C12:0) => AMP + Dodecanoyl-CoA (n-C12:0CoA) + Diphosphate  (cytosol)
   Genes: WP_056843306.1 or WP_056843307.1

99. Fatty acid synthase  n C161
   4 H+ + Malonyl CoA + 3 NADPH + O2 + Tetradecanoate (n-C14:0) => CO2 + CoA + 3 H2O + Hexadecenoate (n-C16:1) + 3 NADP+  (cytosol)
   Genes: WP_056844326.1

100. Fatty acid synthase  n C180, EC 2.3.1.85
   3 H+ + Hexadecanoate (n-C16:0) + Malonyl CoA + 2 NADPH => CO2 + CoA + H2O + 2 NADP+ + Octadecanoate (n-C18:0)  (cytosol)
   Genes: WP_056844326.1

101. 3 hydroxyacyl CoA dehydrogenase  3 oxo  11Z  octadecenyl CoA
   3 hydroxy 11Z octadecenyl CoA + NAD+ => 3 oxo 11Z octadecenyl CoA + H+ + NADH  (cytosol)
   Genes: WP_056842664.1 or WP_056843080.1

102. Acetyl CoA C acyltransferase  cis hexadec 9 enoyl CoA
   3 oxo 11Z octadecenyl CoA + CoA => Acetyl-CoA + Hexadecenoyl-CoA (n-C16:1CoA)  (cytosol)
   Genes: WP_056842663.1 or WP_056843079.1

103. 3 hydroxyacyl CoA dehydrogenase  3 oxo  9Z  hexadecenyl CoA
   S 3 hydroxy 9Z hexadecenyl CoA + NAD+ => 3 oxo 9Z hexadecenyl CoA + H+ + NADH  (cytosol)
   Genes: WP_056842664.1 or WP_056843080.1

104. Acetyl CoA C acyltransferase  cis tetradec 7 enoyl CoA
   3 oxo 9Z hexadecenyl CoA + CoA => Acetyl-CoA + Tetradecenoyl-CoA (n-C14:1CoA)  (cytosol)
   Genes: WP_056842663.1 or WP_056843079.1

105. 3 hydroxyacyl CoA dehydrogenase  3 oxo  7Z  tetradecenyl CoA
   S 3 hydroxy 7Z tetradecenyl CoA + NAD+ => 3 oxo 7Z tetradecenyl CoA + H+ + NADH  (cytosol)
   Genes: WP_056842664.1 or WP_056843080.1

106. Acetyl CoA C acyltransferase  cis dodedec 5 enoyl CoA  C121d5
   3 oxo 7Z tetradecenyl CoA + CoA => Acetyl-CoA + Cis dodedec 5 enoyl CoA  (cytosol)
   Genes: WP_056842663.1 or WP_056843079.1

107. 3 hydroxyacyl CoA dehydrogenase  3 oxo  5Z  dodedecenyl CoA
   S 3 hydroxy 5Z dodedecenyl CoA + NAD+ => 3 oxo 5Z dodedecenyl CoA + H+ + NADH  (cytosol)
   Genes: WP_056842664.1 or WP_056843080.1

108. Acetyl CoA C acyltransferase  cis dec 3 enoyl CoA  C101d3
   3 oxo 5Z dodedecenyl CoA + CoA => Acetyl-CoA + 1-decanoyl-CoA  (cytosol)
   Genes: WP_056842663.1 or WP_056843079.1

109. Decenyl coa cis trans isomerization  cis dec 3 enoyl CoA
   1-decanoyl-CoA => Trans-Dec-2-enoyl-CoA + H+  (cytosol)
   Genes: WP_056843080.1

110. 3 hydroxyacyl CoA dehydrogenase  3 oxo  9Z  octadecenyl CoA
   S 3 hydroxy 9Z octadecenyl CoA + NAD+ => 3 oxo 9Z octadecenyl CoA + H+ + NADH  (cytosol)
   Genes: WP_056842664.1 or WP_056843080.1

111. Acetyl CoA C acyltransferase  cis hexadec 7 enoyl CoA
   3 oxo 9Z octadecenyl CoA + CoA => Acetyl-CoA + Cis hexadec 7 enoyl CoA  (cytosol)
   Genes: WP_056842663.1 or WP_056843079.1

112. 3 hydroxyacyl CoA dehydrogenase  3 oxo  7Z  hexadecenyl CoA
   S 3 hydroxy 7Z hexadecenyl CoA + NAD+ => 3 oxo 7Z hexadecenyl CoA + H+ + NADH  (cytosol)
   Genes: WP_056842664.1 or WP_056843080.1

113. Acetyl CoA C acyltransferase  cis tetradec 5 enoyl CoA
   3 oxo 7Z hexadecenyl CoA + CoA => Acetyl-CoA + Cis tetradec 5 enoyl CoATetradecenoyl CoA n C141d5CoA  (cytosol)
   Genes: WP_056842663.1 or WP_056843079.1

114. 3 hydroxyacyl CoA dehydrogenase  3 oxo  5Z  tetradecenyl CoA
   3-hydroxy-(5Z)-dodecenoyl-CoA + NAD+ => 3 oxo 5Z tetradecenyl CoA + H+ + NADH  (cytosol)
   Genes: WP_056842664.1 or WP_056843080.1

115. Acetyl CoA C acyltransferase  cis dodedec 3 enoyl CoA  C121d3
   3 oxo 5Z tetradecenyl CoA + CoA => Acetyl-CoA + Cis dodedec 3 enoyl CoAdodedecenoyl CoA n C121d3CoA  (cytosol)
   Genes: WP_056842663.1 or WP_056843079.1

116. Dodecenyl coa cis trans isomerization  cis dodec 3 enoyl CoA
   Cis dodedec 3 enoyl CoAdodedecenoyl CoA n C121d3CoA => Trans-Dodec-2-enoyl-CoA  (cytosol)
   Genes: WP_056843080.1

117. 3 hydroxyacyl CoA dehydrogenase  3 oxo  6Z  octadecenyl CoA
   S 3 hydroxy 6Z octadecenyl CoA + NAD+ => 3 oxo 6Z octadecenyl CoA + H+ + NADH  (cytosol)
   Genes: WP_056842664.1 or WP_056843080.1

118. Acetyl CoA C acyltransferase  cis hexadec 4 enoyl CoA
   3 oxo 6Z octadecenyl CoA + CoA => Acetyl-CoA + Cis hexadec 4 enoyl CoA  (cytosol)
   Genes: WP_056842663.1 or WP_056843079.1

119. 3 hydroxyacyl CoA dehydrogenase  3 oxo  4Z  hexadecenyl CoA
   S 3 hydroxy 4Z hexadecenyl CoA + NAD+ => 3 oxo 4Z hexadecenyl CoA + H+ + NADH  (cytosol)
   Genes: WP_056842664.1 or WP_056843080.1

120. Acetyl CoA C acyltransferase  cis tetradec 2 enoyl CoA
   3 oxo 4Z hexadecenyl CoA + CoA => Acetyl-CoA + Cis tetradec 2 enoyl CoATetradecenoyl CoA n C141 2Z CoA  (cytosol)
   Genes: WP_056842663.1 or WP_056843079.1

121. Cis trans enoyl CoA isomerase  cis tetradec 2 enoyl CoA
   Cis tetradec 2 enoyl CoATetradecenoyl CoA n C141 2Z CoA <=> Trans-Tetradec-2-enoyl-CoA  (cytosol)

122. 3 hydroxyacyl CoA dehydrogenase  3 oxo  9Z 12Z  octadec dienyl CoA
   S 3 hydroxy 9Z 12Z octadecedienyl CoA + NAD+ => 3 oxo 9Z 12Z octadec dienyl CoA + H+ + NADH  (cytosol)
   Genes: WP_056842664.1 or WP_056843080.1

123. Acetyl CoA C acyltransferase  cis cis hexadec 7 10 dienoyl CoA
   3 oxo 9Z 12Z octadec dienyl CoA + CoA => Acetyl-CoA + Cis cis hexadec 7 10 dienoyl CoA  (cytosol)
   Genes: WP_056842663.1 or WP_056843079.1

124. 3 hydroxyacyl CoA dehydrogenase  3 oxo  7Z 10Z  hexadec dienyl CoA
   3-hydroxy-(7Z,10Z)-hexadecadienoyl-CoA + NAD+ => 3-oxo-(7Z,10Z)-hexadecadienoyl-CoA + H+ + NADH  (cytosol)
   Genes: WP_056842664.1 or WP_056843080.1

125. Acetyl CoA C acyltransferase  cis cis tetradec 5 8 dienoyl CoA
   3-oxo-(7Z,10Z)-hexadecadienoyl-CoA + CoA => Acetyl-CoA + Cis cis tetradec 5 8 dienoyl CoA  (cytosol)
   Genes: WP_056842663.1 or WP_056843079.1

126. 3 hydroxyacyl CoA dehydrogenase  3 oxo  5Z 8Z  tetradec dienyl CoA
   S 3 hydroxy 5Z 8Z tetradecedienyl CoA + NAD+ => 3 oxo 5Z 8Z tetradec dienyl CoA + H+ + NADH  (cytosol)
   Genes: WP_056842664.1 or WP_056843080.1

127. Acetyl CoA C acyltransferase  cis cis dodedec 3 6 dienoyl CoA
   3 oxo 5Z 8Z tetradec dienyl CoA + CoA => Acetyl-CoA + Cis cis dodedec 3 6 dienoyl CoA  (cytosol)
   Genes: WP_056842663.1 or WP_056843079.1

128. Cis trans isomerization  cis trans isomerization  3Z 6Z dodec dienoyl CoA
   Cis cis dodedec 3 6 dienoyl CoA => Trans cis dodedec 2 6 dienoyl CoA  (cytosol)
   Genes: WP_056843080.1

129. 3 hydroxyacyl CoA dehydrogenase  3 oxo  6Z  dodedecenyl CoA
   S 3 hydroxy 6Z dodedecenyl CoA + NAD+ => 3 oxo 6Z dodedecenyl CoA + H+ + NADH  (cytosol)
   Genes: WP_056842664.1 or WP_056843080.1

130. Acetyl CoA C acyltransferase  4 cis decenoyl CoA
   3 oxo 6Z dodedecenyl CoA + CoA => Acetyl-CoA + 4 cis decenoyl CoA  (cytosol)
   Genes: WP_056842663.1 or WP_056843079.1

131. 3 hydroxyacyl CoA dehydrogenase  3 oxo  4Z  decenyl CoA
   3 Hydroxy 4Z decenoyl CoA + NAD+ => 3 oxo 4Z decenoyl CoA + H+ + NADH  (cytosol)
   Genes: WP_056842664.1 or WP_056843080.1

Subsystem: Fatty Acid Metabolism